pentose phosphate pathway (partial) in an organism or community that the file does not name
Subsystem of output_orthofinder_from_HS (PaulineGHG/aucomana), a genome-scale metabolic model of an organism or community that the file does not name. It holds 3 reactions and 3 genes.

1. ribulose-phosphate 3-epimerase
   D-ribulose 5-phosphate <=> D-xylulose 5-phosphate  (cytosol)
   Genes: SF3404

2. transketolase
   D-sedoheptulose 7-phosphate + D-glyceraldehyde 3-phosphate <=> D-ribose 5-phosphate + D-xylulose 5-phosphate  (cytosol)
   Genes: (SF2507) or (SF2925)

3. transketolase
   D-erythrose 4-phosphate + D-xylulose 5-phosphate <=> β-D-fructofuranose 6-phosphate + D-glyceraldehyde 3-phosphate  (cytosol)
   Genes: (SF2507) or (SF2925)